Nicotinate and nicotinamide metabolism in Helicobacter cinaedi
Subsystem of 213.62 (emmamglass/Bacterial_Pathogens_GENRE_Database), a genome-scale metabolic model of Helicobacter cinaedi. It holds 11 reactions and 12 genes.
The model file names no subsystems; reactions are grouped by the subsystem or pathway that their identifiers have in BiGG, VMH, KEGG or MetaCyc, so a group may be only a fragment of its pathway.
Gene identifiers with a prefix, such as hcp:HCN_0203, appear to be sequence matches in KEGG and can belong to other species.

1. Nicotinamide-D-ribonucleotide amidohydrolase (rxn01669_c), EC 3.5.1.42
   Nicotinamide ribonucleotide + H2O <=> Nicotinate ribonucleotide + NH3  (cytosol)
   Genes: hcp:HCN_0203

2. Atp:Nicotinamide-Nucleotide Adenylyltransferase, Nucleus (rxn35310_c), EC 2.7.7.1, 2.7.7.18
   ATP + Nicotinate ribonucleotide => Deamido-NAD + PPi  (cytosol)
   Genes: wsu:WS0670 or hcp:HCN_0507

3. Nad(+) Synthetase (rxn32216_c), EC 6.3.1.5, 6.3.5.1
   ATP + NH3 + Deamido-NAD => NAD + PPi + AMP + 2 H+  (cytosol)
   Genes: hcp:HCN_0088

4. Nicotinate D-ribonucleotide phosphohydrolase (rxn02400_c), EC 3.1.3.5
   H2O + Nicotinate ribonucleotide => Nicotinate D-ribonucleoside + Phosphate  (cytosol)
   Genes: tnr:Thena_1171 or mdv:C5Q96_06450 or hcb:HCBAA847_0548

5. Nicotinate Phosphoribosyltransferase (rxn31946_c), EC 2.4.2.11
   PPi + Nicotinate ribonucleotide <=> Niacin + PRPP  (cytosol)
   Genes: aaxa:NCTC10138_01451

6. Atp:Nicotinamide-Nucleotide Adenylyltransferase, Nucleus (rxn35311_c), EC 2.7.7.1, 2.7.7.18
   ATP + Nicotinamide ribonucleotide <=> NAD + PPi  (cytosol)
   Genes: wsu:WS0670 or hcp:HCN_0507

7. Nicotinamide ribonucleotide phosphohydrolase (rxn30860_c), EC 3.1.3.5
   H2O + Nicotinamide ribonucleotide <=> N-Ribosylnicotinamide + Phosphate  (cytosol)
   Genes: tnr:Thena_1171 or mdv:C5Q96_06450 or hcb:HCBAA847_0548

8. L-Aspartate Oxidase (rxn20003_c), EC 1.4.3.16
   O2 + L-Aspartate => Iminoaspartate + H2O2  (cytosol)
   Genes: hcp:HCN_0825

9. Quinolinate Synthase (rxn20661_c), EC 2.5.1.72
   Glycerone-phosphate + Iminoaspartate => Quinolinate + 2 H2O + Phosphate + H+  (cytosol)
   Genes: hcp:HCN_0943 or saga:M5M_19155

10. Rxnbwi-19.X (rxn38696_c), EC 2.7.1.23
   ATP + NAD <=> NADP + ADP + H+  (cytosol)
   Genes: hcb:HCBAA847_2176

11. Nicotinamide D-ribonucleotide phosphoribohydrolase (rxn00940_c), EC 3.2.2.14, 3.2.2.6
   H2O + Nicotinamide ribonucleotide <=> H+ + ribose-5-phosphate + Nicotinamide  (cytosol)

Genes: hcp:HCN_0203, wsu:WS0670, hcp:HCN_0507, tnr:Thena_1171, mdv:C5Q96_06450, hcb:HCBAA847_0548, hcp:HCN_0825, hcb:HCBAA847_2176, aaxa:NCTC10138_01451, hcp:HCN_0943, saga:M5M_19155, hcp:HCN_0088